Path2Models BMID000000141718: Tyrosine metabolism
Organism: Rhizobium meliloti (strain 1021)
25 reactions and 59 genes.
The model assigns no subsystems; reactions are grouped by the KEGG pathway of their KEGG reaction, so a group may be only a fragment of its pathway. Arrows are two-way because the pipeline did not curate directions.

1. Succinate-semialdehyde:NADP+ oxidoreductase, EC 1.2.1.16, 1.2.1.79
   2 H(+) + succinate(2-) + NADPH ⇌ 4-oxobutanoate + H2O + NADP(+)  (intracellular)
   Genes: SM_b20378 or SM_b21185 or SMa0260 or SMa0805 or SMa1848 or SMc02780 or MetaCyc_GJF6_3844_MONOMER or MetaCyc_GJF6_4286_MONOMER or MetaCyc_GJF6_14_MONOMER or MetaCyc_GJF6_5147_MONOMER or MetaCyc_GJF6_5442_MONOMER or MetaCyc_GJF6_6021_MONOMER
   KEGG R00714

2. Succinate-semialdehyde:NAD+ oxidoreductase, EC 1.2.1.16, 1.2.1.24
   2 H(+) + NADH(2-) + succinate(2-) ⇌ 4-oxobutanoate + H2O + NAD(+)  (intracellular)
   Genes: SM_b20378 or SM_b21185 or SMa0260 or SMa0805 or SMa1848 or SMc02780
   KEGG R00713

3. 3,4-dihydroxyphenylethyleneglycol:NAD+ oxidoreductase, EC 1.1.1.1
   3,4-dihydroxyphenylethyleneglycol + NAD(+) ⇌ H(+) + NADH(2-) + 3,4-dihydroxymandelaldehyde  (intracellular)
   Genes: SM_b20170 or SMa1296 or SMa2113 or SMc00105 or SMc01270 or SMc03929 or SMc04270 or MetaCyc_GJF6_5148_MONOMER or MetaCyc_GJF6_3513_MONOMER or MetaCyc_GJF6_3580_MONOMER or MetaCyc_GJF6_3822_MONOMER or MetaCyc_GJF6_3861_MONOMER or MetaCyc_GJF6_1428_MONOMER or MetaCyc_GJF6_2265_MONOMER or MetaCyc_GJF6_2583_MONOMER or MetaCyc_GJF6_3052_MONOMER or MetaCyc_GJF6_1987_MONOMER or MetaCyc_GJF6_5634_MONOMER or MetaCyc_GJF6_5711_MONOMER or MetaCyc_GJF6_6156_MONOMER
   KEGG R04880

4. 4-[(1R)-2-Amino-1-hydroxyethyl]-1,2-benzenediol:oxygen oxidoreductase(deaminating)(flavin-containing), EC 1.4.3.4
   H(+) + H2O + dioxygen + noradrenaline ⇌ H(+) + NH4(+) + 3,4-dihydroxymandelaldehyde + hydrogen peroxide  (intracellular)
   Genes: SM_b21110 or MetaCyc_GJF6_4126_MONOMER
   KEGG R02532

5. 4-[(1R)-1-Hydroxy-2-(methylamino)ethyl]-1,2-benzenediol:oxygen oxidoreductase(deaminating)(flavin-containing), EC 1.4.3.4
   H2O + R-adrenaline + dioxygen ⇌ 3,4-dihydroxymandelaldehyde + hydrogen peroxide + methylammonium  (intracellular)
   Genes: SM_b21110 or MetaCyc_GJF6_4126_MONOMER
   KEGG R02919

6. 3,4-Dihydroxymandelaldehyde:NAD+ oxidoreductase, EC 1.2.1.3, 1.2.1.5
   H(+) + H(+) + NADH(2-) + 3,4-dihydroxymandelate ⇌ 3,4-dihydroxymandelaldehyde + H2O + NAD(+)  (intracellular)
   Genes: MetaCyc_GJF6_5125_MONOMER or MetaCyc_GJF6_4240_MONOMER or MetaCyc_GJF6_6019_MONOMER
   KEGG R04882

7. 3,4-Dihydroxyphenylacetaldehyde:NAD+ oxidoreductase, EC 1.2.1.29, 1.2.1.3, 1.2.1.5
   2 H(+) + NADH(2-) + (3,4-dihydroxyphenyl)acetate ⇌ 3,4-dihydroxyphenylacetaldehyde + H2O + NAD(+)  (intracellular)
   Genes: MetaCyc_GJF6_5125_MONOMER or MetaCyc_GJF6_4240_MONOMER or MetaCyc_GJF6_6019_MONOMER
   KEGG R03300

8. 4-(2-Aminoethyl)-1,2-benzenediol:oxygen oxidoreductase(deaminating)(flavin-containing), EC 1.4.3.21, 1.4.3.4, 1.4.3.6, 1.4.9.2
   H2O + dopamine + dioxygen ⇌ 3,4-dihydroxyphenylacetaldehyde + NH4(+) + hydrogen peroxide  (intracellular)
   Genes: SM_b21110 or MetaCyc_GJF6_4126_MONOMER
   KEGG R04300

9. L-Normetanephrine:oxygen oxidoreductase (deaminating) (copper-containing), EC 1.4.3.4
   H2O + dioxygen + L-Normetanephrine ⇌ NH4(+) + 3-methoxy-4-hydroxyphenylglycolaldehyde + hydrogen peroxide  (intracellular)
   Genes: SM_b21110 or MetaCyc_GJF6_4126_MONOMER
   KEGG R04893

10. L-Metanephrine:oxygen oxidoreductase (deaminating) (flavin-containing), EC 1.4.3.4
   H(+) + H2O + dioxygen + Metanephrine ⇌ H(+) + 3-methoxy-4-hydroxyphenylglycolaldehyde + hydrogen peroxide + methylammonium  (intracellular)
   Genes: SM_b21110 or MetaCyc_GJF6_4126_MONOMER
   KEGG R04894

11. 3-Methoxy-4-hydroxyphenylglycolaldehyde:NAD+ oxidoreductase, EC 1.2.1.3, 1.2.1.5
   2 H(+) + NADH(2-) + vanillylmandelate ⇌ 3-methoxy-4-hydroxyphenylglycolaldehyde + H2O + NAD(+)  (intracellular)
   Genes: MetaCyc_GJF6_5125_MONOMER or MetaCyc_GJF6_4240_MONOMER or MetaCyc_GJF6_6019_MONOMER
   KEGG R04891

12. 4-Hydroxyphenylethanol:NAD+ oxidoreductase, EC 1.1.1.1, 1.1.1.90
   H(+) + NADH(2-) + (4-hydroxyphenyl)acetaldehyde ⇌ 2-(4-hydroxyphenyl)ethanol + NAD(+)  (intracellular)
   Genes: MetaCyc_GJF6_5148_MONOMER or MetaCyc_GJF6_3513_MONOMER or MetaCyc_GJF6_3580_MONOMER or MetaCyc_GJF6_3822_MONOMER or MetaCyc_GJF6_3861_MONOMER or MetaCyc_GJF6_1428_MONOMER or MetaCyc_GJF6_2265_MONOMER or MetaCyc_GJF6_2583_MONOMER or MetaCyc_GJF6_3052_MONOMER or MetaCyc_GJF6_1987_MONOMER or MetaCyc_GJF6_5634_MONOMER or MetaCyc_GJF6_5711_MONOMER or MetaCyc_GJF6_6156_MONOMER
   KEGG R04304

13. 3-Methoxytyramine:oxygen oxidoreductase (deaminating) (copper-containing), EC 1.4.3.4
   H2O + 3-methoxytyramine + dioxygen ⇌ NH4(+) + hydrogen peroxide + (4-hydroxy-3-methoxyphenyl)acetaldehyde  (intracellular)
   Genes: SM_b21110
   KEGG R04890

14. Tyramine:oxygen oxidoreductase(deaminating)(flavin-containing), EC 1.4.3.21, 1.4.3.22, 1.4.3.4, 1.4.3.6, 1.4.9.2
   H2O + dioxygen + tyramine ⇌ NH4(+) + hydrogen peroxide + (4-hydroxyphenyl)acetaldehyde  (intracellular)
   Genes: SM_b21110
   KEGG R02382

15. L-Tyrosine:oxygen oxidoreductase (deaminating), EC 1.4.3.2
   H(+) + H2O + dioxygen + L-tyrosine zwitterion ⇌ H(+) + NH4(+) + 3-(4-hydroxyphenyl)pyruvate + hydrogen peroxide  (intracellular)
   Genes: SMa0387 or SMc00387 or SMc00710 or SMc01578 or SMc02393 or SMc03885 or SMc04386
   KEGG R00729

16. 4-Hydroxyphenylpyruvate:oxygen oxidoreductase (hydroxylating,decarboxylating), EC 1.13.11.27
   CO(2) + homogentisate ⇌ 3-(4-hydroxyphenyl)pyruvate + dioxygen  (intracellular)
   Genes: SM_b20581 or SMc03211 or MetaCyc_GJF6_4926_MONOMER or MetaCyc_GJF6_3011_MONOMER
   KEGG R02521

17. L-tyrosine:2-oxoglutarate aminotransferase, EC 2.6.1.1, 2.6.1.5, 2.6.1.57, 2.6.1.9
   2-oxoglutarate + L-tyrosine zwitterion ⇌ 3-(4-hydroxyphenyl)pyruvate + L-glutamate  (intracellular)
   Genes: SMc01578 or SMc04386 or SMa0387 or SMc00710 or SMc02393 or SMc03885 or SMc00387
   KEGG R00734

18. L-tyrosine:pyruvate aminotransferase, EC 2.6.1.58
   pyruvate + L-tyrosine zwitterion ⇌ 3-(4-hydroxyphenyl)pyruvate + L-alanine zwitterion  (intracellular)
   Genes: SMa0387 or SMc00387 or SMc00710 or SMc01578 or SMc02393 or SMc03885 or SMc04386
   KEGG R09254

19. Homogentisate:oxygen 1,2-oxidoreductase (decyclizing), EC 1.13.11.5
   H(+) + 4-maleylacetoacetate ⇌ homogentisate + dioxygen  (intracellular)
   Genes: SMc03208 or MetaCyc_GJF6_3008_MONOMER
   KEGG R02519

20. 4-hydroxy-2-oxo-heptandioate succinate semialdehyde-lyase (pyruvate-forming), EC 4.1.2.-, 4.1.2.n4
   4-oxobutanoate + pyruvate ⇌ 4-hydroxy-2-ketopimelate  (intracellular)
   Genes: SMc02778
   KEGG R01645, R01647

21. 4-Maleylacetoacetate cis-trans-isomerase, EC 5.2.1.2
   4-maleylacetoacetate ⇌ 4-fumarylacetoacetate(2-)  (intracellular)
   Genes: SMc03206 or MetaCyc_GJF6_3006_MONOMER
   KEGG R03181

22. 4-fumarylacetoacetate fumarylhydrolase, EC 3.7.1.2
   H2O + 4-fumarylacetoacetate(2-) ⇌ H(+) + acetoacetate + fumarate(2-)  (intracellular)
   Genes: SMc03207
   KEGG R01364

23. 3-fumarylpyruvate fumarylhydrolase, EC 3.7.1.-, 3.7.1.20, 3.7.1.5
   H2O + 3-fumarylpyruvate ⇌ H(+) + pyruvate + fumarate(2-)  (intracellular)
   Genes: SMc04240
   KEGG R01085

24. R04777, EC 2.3.1.-
   H(+) + CoA + p-Hydroxyphenylacetylglycine ⇌ glycine + 4-Hydroxyphenylacetyl-CoA  (intracellular)
   Genes: SM_b20765 or SM_b20825 or SM_b21092
   KEGG R04777

25. R03943, EC 2.1.1.-
   H(+) + S-adenosyl-L-homocysteine + Hordenine ⇌ S-adenosyl-L-methionine + N-methyltyraminium  (intracellular)
   Genes: SMc00649
   KEGG R03943